EMBL GEMs Actinomyces meyeri W712: Threonine and Lysine Metabolism
Organism: Actinomyces meyeri W712
11 reactions and 13 genes.
The model file names no subsystems; reactions are grouped by the subsystem or pathway that their identifiers have in BiGG, VMH, KEGG or MetaCyc, so a group may be only a fragment of its pathway.

- L-Aspartate + ATP ⇌ 4-Phospho-L-aspartate + ADP in the cytosol. Aspartate kinase (EC 2.7.2.4), encoded by WP_050695634.1.
- L-Aspartate 4-semialdehyde + NADP+ + Phosphate ⇌ 4-Phospho-L-aspartate + H+ + NADPH in the cytosol. Aspartate-semialdehyde dehydrogenase (EC 1.2.1.11), encoded by WP_050695635.1.
- L-Homoserine + NADP+ ⇌ L-Aspartate 4-semialdehyde + H+ + NADPH in the cytosol. Homoserine dehydrogenase (NADPH) (EC 1.1.1.3), encoded by WP_050694931.1.
- L-Aspartate 4-semialdehyde + Pyruvate → 2,3-Dihydrodipicolinate + H+ + 2 H2O in the cytosol. Dihydrodipicolinate synthase, encoded by WP_050695229.1 or WP_082175821.1.
- ATP + L-Homoserine → ADP + H+ + O-Phospho-L-homoserine in the cytosol. Homoserine kinase (EC 2.7.1.39), encoded by WP_050694930.1.
- H2O + O-Phospho-L-homoserine → Phosphate + L-Threonine in the cytosol. Threonine synthase (EC 4.2.3.1), encoded by WP_050695333.1.
- H2O + N-Succinyl-LL-2,6-diaminoheptanedioate → LL-2,6-Diaminoheptanedioate + Succinate in the cytosol. Succinyl-diaminopimelate desuccinylase (EC 3.5.1.18), encoded by WP_050695131.1 or WP_050695777.1.
- LL-2,6-Diaminoheptanedioate ⇌ Meso-2,6-Diaminoheptanedioate in the cytosol. Diaminopimelate epimerase (EC 5.1.1.7), encoded by WP_050694566.1.
- Meso-2,6-Diaminoheptanedioate + H+ → CO2 + L-Lysine in the cytosol. Diaminopimelate decarboxylase (EC 4.1.1.20), encoded by WP_050695046.1.
- 2-Oxoglutarate + N-Succinyl-LL-2,6-diaminoheptanedioate ⇌ L-Glutamate + N-Succinyl-2-L-amino-6-oxoheptanedioate in the cytosol. Succinyldiaminopimelate transaminase (EC 2.6.1.17), encoded by WP_050694443.1.
- H2O + Succinyl-CoA + 2,3,4,5-Tetrahydrodipicolinate → CoA + N-Succinyl-2-L-amino-6-oxoheptanedioate in the cytosol. Tetrahydrodipicolinate succinylase (EC 2.3.1.117), encoded by WP_050694444.1.

Genes: WP_050695635.1, WP_050695634.1, WP_050695046.1, WP_050694566.1, WP_050695229.1, WP_082175821.1, WP_050694931.1, WP_050694930.1, WP_050695131.1, WP_050695777.1, WP_050694443.1, WP_050694444.1, WP_050695333.1